One subsystem of Path2Models BMID000000142760, a genome-scale metabolic model of Mycobacterium massiliense str. GO 06: 24 reactions and 16 genes.
The model assigns no subsystems; reactions are grouped by the KEGG pathway of their KEGG reaction, so a group may be only a fragment of its pathway. Arrows are two-way because the pipeline did not curate directions.

1. R03898, EC 4.2.1.35
   H2O + citraconate(2-) <-> D-erythro-3-methylmalate(2-)  (intracellular)
   Genes: MYCMA_1812 or MYCMA_1813

2. (2R,3S)-3-methylmalate:NAD+ oxidoreductase, EC 1.1.1.85, 1.1.1.n5
   NADH(2-) + CO(2) + 2-oxobutanoate <-> D-erythro-3-methylmalate(2-) + NAD(+)  (intracellular)
   Genes: MYCMA_1818

3. 3-Isopropylmalate:NAD+ oxidoreductase, EC 1.1.1.85
   H(+) + NADH(2-) + (2S)-2-isopropyl-3-oxosuccinate(2-) <-> NAD(+) + (2R,3S)-3-isopropylmalate(2-)  (intracellular)
   Genes: MYCMA_1818

4. 3-Isopropylmalate hydro-lyase, EC 4.2.1.33
   (2R,3S)-3-isopropylmalate(2-) <-> 2-isopropylmaleate(2-) + H2O  (intracellular)
   Genes: MYCMA_1812 or MYCMA_1813

5. 2-Isopropylmalate hydro-lyase, EC 4.2.1.33
   (2S)-2-isopropylmalate(2-) <-> 2-isopropylmaleate(2-) + H2O  (intracellular)
   Genes: MYCMA_1812 or MYCMA_1813

6. L-leucine:NAD+ oxidoreductase (deaminating), EC 1.4.1.9
   H(+) + NADH(2-) + NH4(+) + 4-methyl-2-oxopentanoate <-> L-leucine zwitterion + H2O + NAD(+)  (intracellular)
   Genes: MYCMA_1015

7. L-Leucine:2-oxoglutarate aminotransferase, EC 2.6.1.42, 2.6.1.6, 2.6.1.67
   4-methyl-2-oxopentanoate + L-glutamate <-> L-leucine zwitterion + 2-oxoglutarate  (intracellular)
   Genes: MYCMA_1015

8. L-Valine:2-oxoglutarate aminotransferase, EC 2.6.1.42, 2.6.1.6
   3-methyl-2-oxobutanoate + L-glutamate <-> L-valine zwitterion + 2-oxoglutarate  (intracellular)
   Genes: MYCMA_1015 or MYCMA_2385

9. L-Isoleucine:2-oxoglutarate aminotransferase, EC 2.6.1.42, 2.6.1.67
   2-oxoglutarate + L-isoleucine zwitterion <-> (S)-3-methyl-2-oxovalerate + L-glutamate  (intracellular)
   Genes: MYCMA_1015

10. (R)-2,3-Dihydroxy-3-methylpentanoate hydro-lyase, EC 4.2.1.9
   H2O + (S)-3-methyl-2-oxovalerate <-> (2R,3R)-2,3-dihydroxy-3-methylpentanoate  (intracellular)
   Genes: MYCMA_2514 or MYCMA_2562

11. (R)-2,3-Dihydroxy-3-methylpentanoate:NADP+ oxidoreductase (isomerizing), EC 1.1.1.86
   H(+) + (R)-3-hydroxy-3-methyl-2-oxopentanoate + NADPH <-> (2R,3R)-2,3-dihydroxy-3-methylpentanoate + NADP(+)  (intracellular)
   Genes: MYCMA_1828

12. (R)-2,3-Dihydroxy-3-methylbutanoate:NADP+ oxidoreductase (isomerizing), EC 1.1.1.86
   H(+) + 3-hydroxy-3-methyl-2-oxobutanoate + NADPH <-> NADP(+) + 2,3-dihydroxy-3-methylbutanoate  (intracellular)
   Genes: MYCMA_1828

13. 2,3-Dihydroxy-3-methylbutanoate hydro-lyase, EC 4.2.1.9
   2,3-dihydroxy-3-methylbutanoate <-> H2O + 3-methyl-2-oxobutanoate  (intracellular)
   Genes: MYCMA_2514 or MYCMA_2562

14. acetyl-CoA:3-methyl-2-oxobutanoate C-acetyltransferase (thioester-hydrolysing, carboxymethyl-forming), EC 2.3.3.13, 4.1.3.12
   H2O + acetyl-CoA(4-) + 3-methyl-2-oxobutanoate <-> H(+) + CoA + (2S)-2-isopropylmalate(2-)  (intracellular)
   Genes: MYCMA_0175 or MYCMA_1952

15. L-Valine:pyruvate aminotransferase, EC 2.6.1.66
   3-methyl-2-oxobutanoate + L-alanine zwitterion <-> L-valine zwitterion + pyruvate  (intracellular)
   Genes: MYCMA_2385 or MYCMA_1015

16. pyruvate:2-oxobutanoate acetaldehydetransferase (decarboxylating), EC 2.2.1.6, 4.1.3.18
   H(+) + 2-oxobutanoate + pyruvate <-> (S)-2-hydroxy-2-ethyl-3-oxobutanoate + CO(2)  (intracellular)
   Genes: MYCMA_1144 or MYCMA_1829 or MYCMA_1830 or MYCMA_1910

17. (S)-2-Aceto-2-hydroxybutanoate:NADP+ oxidoreductase (isomerizing), EC 1.1.1.86, 5.4.99.3
   (S)-2-hydroxy-2-ethyl-3-oxobutanoate <-> (R)-3-hydroxy-3-methyl-2-oxopentanoate  (intracellular)
   Genes: MYCMA_1828

18. pyruvate:pyruvate acetaldehydetransferase (decarboxylating), EC 2.2.1.6, 4.1.3.18
   H(+) + 2 pyruvate <-> CO(2) + 2-acetyllactate  (intracellular)
   Genes: MYCMA_1144 or MYCMA_1829 or MYCMA_1830 or MYCMA_1910

19. 2-Acetolactate methylmutase, EC 1.1.1.86, 5.4.99.3
   3-hydroxy-3-methyl-2-oxobutanoate <-> 2-acetyllactate  (intracellular)
   Genes: MYCMA_1828

20. R01652, EC 1.1.1.85
   H(+) + (2S)-2-isopropyl-3-oxosuccinate(2-) <-> CO(2) + 4-methyl-2-oxopentanoate  (intracellular)
   Genes: MYCMA_1818

21. L-Valine:NAD+ oxidoreductase(deaminating), EC 1.4.1.23, 1.4.1.9
   H(+) + NADH(2-) + NH4(+) + 3-methyl-2-oxobutanoate <-> L-valine zwitterion + H2O + NAD(+)  (intracellular)
   Genes: MYCMA_1015 or MYCMA_2385

22. L-Isoleucine:NAD+ oxidoreductase(deaminating), EC 1.4.1.9
   H2O + L-isoleucine zwitterion + NAD(+) <-> H(+) + NADH(2-) + NH4(+) + (S)-3-methyl-2-oxovalerate  (intracellular)
   Genes: MYCMA_1015

23. L-threonine ammonia-lyase (2-oxobutanoate-forming), EC 4.3.1.19
   NH4(+) + 2-oxobutanoate <-> L-threonine zwitterion  (intracellular)
   Genes: MYCMA_0639 or MYCMA_1468

24. (R)-2-Methylmalate hydro-lyase, EC 4.2.1.35
   H2O + citraconate(2-) <-> D-citramalate(2-)  (intracellular)
   Genes: MYCMA_1812 or MYCMA_1813

Subsystem: Valine, leucine and isoleucine biosynthesis